Cardiolipin Biosynthesis CL(a-13:0/a-13:0/a-25:0/i-18:0) (SMP0043745, PW044649)

Organism: Homo sapiens
Category: Disease

Summary
Cardiolipin (CL) is an important component of the inner mitochondrial membrane where it constitutes about 20% of the total lipid composition. It is essential for the optimal function of numerous enzymes that are involved in mitochondrial energy metabolism. (Wikipedia) Cardiolipin biosynthesis occurs mainly in the mitochondria, but there also exists an alternative synthesis route for CDP-diacylglycerol that takes place in the endoplasmic reticulum. This second route may supplement this pathway. All membrane-localized enzymes are coloured dark green in the image. First, dihydroxyacetone phosphate (or glycerone phosphate) from glycolysis is used by the cytosolic enzyme glycerol-3-phosphate dehydrogenase [NAD(+)] to synthesize sn-glycerol 3-phosphate. Second, the mitochondrial outer membrane enzyme glycerol-3-phosphate acyltransferase esterifies an acyl-group to the sn-1 position of sn-glycerol 3-phosphate to form 1-acyl-sn-glycerol 3-phosphate (lysophosphatidic acid or LPA). Third, the enzyme 1-acyl-sn-glycerol-3-phosphate acyltransferase converts LPA into phosphatidic acid (PA or 1,2-diacyl-sn-glycerol 3-phosphate) by esterifying an acyl-group to the sn-2 position of the glycerol backbone. PA is then transferred to the inner mitochondrial membrane to continue cardiolipin synthesis. Fourth, magnesium-dependent phosphatidate cytidylyltransferase catalyzes the conversion of PA into CDP-diacylglycerol. Fifth, CDP-diacylglycerol--glycerol-3-phosphate 3-phosphatidyltransferase synthesizes phosphatidylglycerophosphate (PGP). Sixth, phosphatidylglycerophosphatase and protein-tyrosine phosphatase dephosphorylates PGP to form phosphatidylglycerol (PG). Last, cardiolipin synthase catalyzes the synthesis of cardiolipin by transferring a phosphatidyl group from a second CDP-diacylglycerol to PG. It requires a divalent metal cation cofactor. Newly synthesized cardiolipins undergo remodeling, a process carried out by the enzyme tafazzin. A mutated tafazzin gene disrupts this post-synthetic remodeling and causes Barth syndrome (BTHS), an X-linked human disease (PMID: 16973164). BTHS patients seem to lack acyl specificity and consequently, many potential cardiolipin species can exist (PMID: 16226238).

Reactions
1. NADH + Dihydroxyacetone phosphate + Hydrogen Ion => NAD + Glycerol 3-phosphate; enzyme: Glycerol-3-phosphate dehydrogenase [NAD(+)], cytoplasmic (GPD1)
2. Anteisotridecanoyl-CoA + Glycerol 3-phosphate => Coenzyme A + LPA(a-13:0/0:0); enzyme: Glycerol-3-phosphate acyltransferase 1, mitochondrial (GPAM)
3. Anteisotridecanoyl-CoA + LPA(a-13:0/0:0) => Coenzyme A + PA(a-13:0/a-13:0); enzyme: 1-acyl-sn-glycerol-3-phosphate acyltransferase epsilon (AGPAT5)
4. Cytidine triphosphate + PA(a-13:0/a-13:0) => CDP-DG(a-13:0/a-13:0) + Pyrophosphate; enzyme: Phosphatidate cytidylyltransferase 2 (CDS2); EC 2.7.7.41
5. CDP-DG(a-13:0/a-13:0) + Glycerol 3-phosphate => Cytidine monophosphate + PGP(a-13:0/a-13:0); enzyme: CDP-diacylglycerol--glycerol-3-phosphate 3-phosphatidyltransferase, mitochondrial (PGS1); EC 2.7.8.5
6. Water + PGP(a-13:0/a-13:0) => Phosphate + PG(a-13:0/a-13:0); enzyme: Phosphatidylglycerophosphatase and protein-tyrosine phosphatase 1 (PTPMT1)
7. CDP-DG(a-25:0/i-18:0) + PG(a-13:0/a-13:0) => Cytidine monophosphate + CL(a-13:0/a-13:0/a-25:0/i-18:0); enzyme: Cardiolipin synthase (CRLS1)

Linked pathways
Glycolysis via Dihydroxyacetone phosphate

Proteins
Phosphatidate cytidylyltransferase 2 (CDS2, O95674); Cardiolipin synthase (CRLS1, Q9UJA2); CDP-diacylglycerol--glycerol-3-phosphate 3-phosphatidyltransferase, mitochondrial (PGS1, Q32NB8); Glycerol-3-phosphate acyltransferase 1, mitochondrial (GPAM, Q9HCL2); Glycerol-3-phosphate dehydrogenase [NAD(+)], cytoplasmic (GPD1, P21695); Phosphatidylglycerophosphatase and protein-tyrosine phosphatase 1 (PTPMT1, Q8WUK0); 1-acyl-sn-glycerol-3-phosphate acyltransferase epsilon (AGPAT5, Q9NUQ2)

Metabolites
Anteisotridecanoyl-CoA; CDP-DG(a-13:0/a-13:0); CDP-DG(a-25:0/i-18:0); CL(a-13:0/a-13:0/a-25:0/i-18:0); Coenzyme A; Cytidine monophosphate; Cytidine triphosphate; Dihydroxyacetone phosphate; Glycerol 3-phosphate; Hydrogen Ion; LPA(a-13:0/0:0); NAD; NADH; PA(a-13:0/a-13:0); PG(a-13:0/a-13:0); PGP(a-13:0/a-13:0); Phosphate; Pyrophosphate; Water

References
PMID 16678169, PMID 21173190, PMID 22409430, PMID 18238778, PMID 16460752, PMID 24549054, PMID 7772607, PMID 14702039, PMID 17974005